Cardiolipin Biosynthesis CL(18:4(6Z,9Z,12Z,15Z)/18:1(9Z)/22:6(4Z,7Z,10Z,13Z,16Z,19Z)/22:5(4Z,7Z,10Z,13Z,16Z)) (SMP0219823)

Organism: Homo sapiens
Category: Metabolite Pathway / Metabolic

Description:
Cardiolipin (CL) is an important component of the inner mitochondrial membrane where it constitutes about 20% of the total lipid composition. It is essential for the optimal function of numerous enzymes that are involved in mitochondrial energy metabolism (Wikipedia). Cardiolipin biosynthesis occurs mainly in the mitochondria, but there also exists an alternative synthesis route for CDP-diacylglycerol that takes place in the endoplasmic reticulum. This second route may supplement this pathway. All membrane-localized enzymes are coloured dark green in the image. First, dihydroxyacetone phosphate (or glycerone phosphate) from glycolysis is used by the cytosolic enzyme glycerol-3-phosphate dehydrogenase [NAD(+)] to synthesize sn-glycerol 3-phosphate. Second, the mitochondrial outer membrane enzyme glycerol-3-phosphate acyltransferase esterifies an acyl-group to the sn-1 position of sn-glycerol 3-phosphate to form 1-acyl-sn-glycerol 3-phosphate (lysophosphatidic acid or LPA). Third, the enzyme 1-acyl-sn-glycerol-3-phosphate acyltransferase converts LPA into phosphatidic acid (PA or 1,2-diacyl-sn-glycerol 3-phosphate) by esterifying an acyl-group to the sn-2 position of the glycerol backbone. PA is then transferred to the inner mitochondrial membrane to continue cardiolipin synthesis. Fourth, magnesium-dependent phosphatidate cytidylyltransferase catalyzes the conversion of PA into CDP-diacylglycerol. Fifth, CDP-diacylglycerol--glycerol-3-phosphate 3-phosphatidyltransferase synthesizes phosphatidylglycerophosphate (PGP). Sixth, phosphatidylglycerophosphatase and protein-tyrosine phosphatase dephosphorylates PGP to form phosphatidylglycerol (PG). Last, cardiolipin synthase catalyzes the synthesis of cardiolipin by transferring a phosphatidyl group from a second CDP-diacylglycerol to PG. It requires a divalent metal cation cofactor.

Proteins:
Glycerol-3-phosphate dehydrogenase [NAD(+)], cytoplasmic (GPD1, P21695); 1-Acyl-sn-glycerol-3-phosphate acyltransferase epsilon (AGPAT5, Q9NUQ2); Phosphatidate cytidylyltransferase 2 (CDS2, O95674); CDP-diacylglycerol--glycerol-3-phosphate 3-phosphatidyltransferase, mitochondrial (PGS1, Q32NB8); Phosphatidylglycerophosphatase and protein-tyrosine phosphatase 1 (PTPMT1, Q8WUK0); Cardiolipin synthase (CRLS1, Q9UJA2); Glycerol-3-phosphate acyltransferase

Genes in the diagram:
GPAM

Metabolites:
CDP-DG(22:6(4Z,7Z,10Z,13Z,16Z,19Z)/22:5(4Z,7Z,10Z,13Z,16Z)); Coenzyme A; Cytidine monophosphate; Cytidine triphosphate; Dihydroxyacetone phosphate; Glycerol 3-phosphate; Hydrogen Ion; LysoPA(18:4(6Z,9Z,12Z,15Z)/0:0); NAD; NADH; Oleoyl-CoA; PA(18:4(6Z,9Z,12Z,15Z)/18:1(9Z)); PG(16:0/16:0); Phosphate; Pyrophosphate; Stearidonoyl-CoA; Water

Reactions among these elements:
1. Dihydroxyacetone phosphate + NADH => Glycerol 3-phosphate + NAD; enzyme: Glycerol-3-phosphate dehydrogenase [NAD(+)], cytoplasmic (GPD1)
2. Stearidonoyl-CoA + Glycerol 3-phosphate => Coenzyme A + LysoPA(18:4(6Z,9Z,12Z,15Z)/0:0); enzyme: Glycerol-3-phosphate acyltransferase (GPAM)

References:
PMID 16678169, PMID 21173190, PMID 22409430, PMID 16460752, PMID 24549054, PMID 7772607, PMID 14702039, PMID 17974005